adenine and adenosine salvage II in [Clostridium] innocuum
Subsystem of I46 (AGStecher/OMM12-Resource), a genome-scale metabolic model of [Clostridium] innocuum. It holds 6 reactions and 4 genes.

1. Adenosine ribohydrolase, EC 3.2.2.7
   H2O + Adenosine => Adenine + D-Ribose  (cytosol)
   Genes: QQR24943_1

2. AMP:diphosphate phospho-D-ribosyltransferase, EC 2.4.2.7
   PRPP + Adenine => PPi + H+ + AMP  (cytosol)
   Genes: QQR24709_1 or QQR26109_1

3. Adenosine ribohydrolase, EC 3.2.2.7
   H2O + Adenosine <=> Adenine + beta-D-Ribofuranose  (cytosol)
   Genes: QQR24943_1

4. GMP:diphosphate 5-phospho-alpha-D-ribosyltransferase, EC 2.4.2.7
   PRPP + Guanine => PPi + H+ + GMP  (cytosol)
   Genes: QQR24709_1 or QQR26052_1 or QQR26109_1

5. 1-(5'-Phosphoribosyl)-5-amino-4-imidazolecarboxamide:pyrophosphate phosphoribosyltransferase, EC 2.4.2.7
   PRPP + 5-Amino-4-imidazolecarboxyamide => PPi + H+ + AICAR  (cytosol)
   Genes: QQR26109_1

6. adenine phosphoribosyltransferase, EC 2.4.2.7
   PPi + H+ + AICAR <=> PRPP + C04051  (cytosol)
   Genes: QQR26109_1